One subsystem of AGORA2 Staphylococcus aureus subsp aureus CIG1500, a genome-scale metabolic model of Staphylococcus aureus subsp aureus CIG1500, version 2.01: 67 reactions and 30 genes.

- 2,3-cyclic UMP(1-) + H2O -> 3-UMP(2-) + H+ in the cytosol. 2,3-Cyclic UMP 3-nucleotidohydrolase (EC 3.1.4.16), encoded by DH58_RS08330 or DH58_RS12160.
- 2,3-Cyclic CMP + H2O -> 3-cmp + H+ in the cytosol. 2,3-Cyclic CMP 3-nucleotidohydrolase (EC 3.1.4.16), encoded by DH58_RS08330 or DH58_RS12160.
- 2,3-Cyclic AMP + H2O -> 3-AMP(2-) + H+ in the cytosol. 2,3-Cyclic AMP 3-nucleotidohydrolase (EC 3.1.4.16), encoded by DH58_RS08330 or DH58_RS12160.
- 2,3-Cyclic GMP + H2O -> 3-GMP + H+ in the cytosol. 2,3-Cyclic GMP 3-nucleotidohydrolase (EC 3.1.4.16), encoded by DH58_RS12160 or DH58_RS08330.
- AMP + ATP <-> 2 ADP in the cytosol. Adenylate Kinase (EC 2.7.4.3), encoded by 931437.3.227_17.peg.
- AMP + triphosphate(5-) <-> ADP + Diphosphate in the cytosol. adenylate kinase (Inorganic triphosphate) (EC 2.7.4.3), encoded by DH58_RS05060.
- AMP + GTP <-> ADP + GDP in the cytosol. Adentylate Kinase (GTP) (EC 2.7.4.10, 2.7.4.4), encoded by 931437.3.227_17.peg.
- ATP -> 3,5-cyclic AMP(1-) + Diphosphate in the cytosol. Adenylate Cyclase (EC 4.6.1.1), encoded by DH58_RS12055 or DH58_RS12055.
- ADPribose + H2O -> AMP + 2 H+ + alpha-D-Ribose 5-phosphate in the cytosol. ADPribose Diphosphatase (EC 3.6.1.13), encoded by DH58_RS16145.
- H2O + adenosine 3,5-bismonophosphate(4-) -> AMP + phosphate in the cytosol. 3, 5-Bisphosphate Nucleotidase (EC 3.1.3.7, 3.1.3.97), no gene assigned.
- ATP + Cytidine -> ADP + CMP + H+ in the cytosol. ATPcytidine 5-Phosphotransferase (EC 2.7.1.213, 2.7.1.48), encoded by DH58_RS16705.
- Cytidine + GTP -> CMP + GDP + H+ in the cytosol. cytidine kinase (GTP) (EC 2.7.1.213, 2.7.1.48), encoded by DH58_RS16705.
- ATP + CMP <-> ADP + CDP in the cytosol. Cytidylate Kinase (CMP) (EC 2.7.4.14, 2.7.4.25), encoded by DH58_RS15720.
- AMP + CTP <-> ADP + CDP in the cytosol. adenylate kinase (CTP), encoded by 931437.3.227_17.peg.
- ATP + CDP <-> ADP + CTP in the cytosol. Nucleoside-Diphosphate Kinase (ATP:CDP) (EC 2.7.4.6), encoded by DH58_RS15660.
- CTP + Reduced thioredoxin -> dCTP + H2O + Oxidized thioredoxin in the cytosol. ribonucleoside-triphosphate reductase (CTP) (EC 1.17.4.2), encoded by DH58_RS07080.
- AMP + dCTP <-> ADP + dCDP in the cytosol. adenylate kinase (dCTP), encoded by 931437.3.227_17.peg.
- ATP + dCMP <-> ADP + dCDP in the cytosol. Cytidylate Kinase (dCMP) (EC 2.7.4.13, 2.7.4.14, 2.7.4.25), encoded by DH58_RS15720.
- ATP + dCDP <-> ADP + dCTP in the cytosol. Nucleoside-Diphosphate Kinase (ATP:dCDP) (EC 2.7.4.6), encoded by DH58_RS15660.
- CDP + Reduced thioredoxin -> dCDP + H2O + Oxidized thioredoxin in the cytosol. Ribonucleoside-Diphosphate Reductase (CDP) (EC 1.17.4.1), encoded by DH58_RS11550 and DH58_RS11555 and DH58_RS11560.
- ATP + Deoxyuridine -> ADP + dUMP + H+ in the cytosol. Deoxyuridine Kinase (ATP:Deoxyuridine) (EC 2.7.1.145, 2.7.1.21), encoded by DH58_RS18960.
- dUMP + 5,10-Methylenetetrahydrofolate -> 7,8-Dihydrofolate + dTMP in the cytosol. Thymidylate Synthase (EC 2.1.1.45), encoded by 931437.3.2237_20.peg.
- ATP + dTMP -> ADP + dTDP in the cytosol. DTMP Kinase (EC 2.7.4.12, 2.7.4.13, 2.7.4.9), encoded by DH58_RS09995.
- AMP + dTTP <-> ADP + dTDP in the cytosol. adenylate kinase (dTTP), encoded by 931437.3.227_17.peg.
- ATP + dTDP <-> ADP + dTTP in the cytosol. Nucleoside-Diphosphate Kinase (ATP:dTDP) (EC 2.7.4.6), encoded by DH58_RS15660.
- Deoxyuridine + phosphate <-> 2-Deoxy-D-ribose 1-phosphate + uracil in the cytosol. Deoxyuridine Phosphorylase (EC 2.4.2.1, 2.4.2.2, 2.4.2.3, 2.4.2.4), encoded by (DH58_RS19065 or DH58_RS08280) or DH58_RS19050.
- H2O + Inosine -> Hypoxanthine + D-ribose in the cytosol. Inosine hydrolase (EC 3.2.2.8), encoded by DH58_RS08785.
- ATP + GDP <-> ADP + GTP in the cytosol. Nucleoside-Diphosphate Kinase (ATP:GDP) (EC 2.7.4.6), encoded by DH58_RS15660.
- ATP + UDP <-> ADP + UTP in the cytosol. Nucleoside-Diphosphate Kinase (ATP:UDP) (EC 2.7.4.6), encoded by 931437.3.2277_16.peg.
- ATP + Ammonium + UTP -> ADP + CTP + 2 H+ + phosphate in the cytosol. CTP Synthase (NH3) (EC 6.3.4.2), encoded by DH58_RS19005.
- Cytidine + UTP -> CMP + H+ + UDP in the cytosol. UTPcytidine 5-phosphotransferase (EC 2.7.1.48), encoded by DH58_RS16705.
- Reduced thioredoxin + UTP -> dUTP + H2O + Oxidized thioredoxin in the cytosol. ribonucleoside-triphosphate reductase (UTP) (EC 1.17.4.2), encoded by DH58_RS07080.
- AMP + dUTP <-> ADP + dUDP in the cytosol. adenylate kinase (dUTP), encoded by 931437.3.227_17.peg.
- ATP + dUDP <-> ADP + dUTP in the cytosol. Nucleoside-Diphosphate Kinase (ATP:dUDP) (EC 2.7.4.6), encoded by DH58_RS15660.
- AMP + UTP <-> ADP + UDP in the cytosol. Uridine triphosphate:AMP phosphotransferase (EC 2.7.4.10), encoded by 931437.3.227_17.peg.
- AMP + H2O -> Adenosine + phosphate in the cytosol. 5-Nucleotidase (AMP) (EC 3.1.3.5), encoded by DH58_RS07730.
- Adenosine + phosphate <-> Adenine + alpha-D-Ribose 1-phosphate in the cytosol. Purine-Nucleoside Phosphorylase (Adenosine) (EC 2.4.2.1), encoded by DH58_RS08280 or DH58_RS19065.
- phosphate + xanthosine <-> alpha-D-Ribose 1-phosphate + Xanthine in the cytosol. Purine-Nucleoside Phosphorylase (Xanthosine) (EC 2.4.2.-, 2.4.2.1), encoded by DH58_RS19065 or DH58_RS08280.
- ADP + Reduced thioredoxin -> dADP + H2O + Oxidized thioredoxin in the cytosol. Ribonucleoside-Diphosphate Reductase (ADP) (EC 1.17.4.1), encoded by DH58_RS11550 and DH58_RS11555 and DH58_RS11560.
- AMP + dATP <-> ADP + dADP in the cytosol. adenylate kinase (dATP), encoded by 931437.3.227_17.peg.
- dATP + GMP <-> dADP + GDP in the cytosol. guanylate kinase (GMPdATP) (EC 2.7.4.8), encoded by DH58_RS14165.
- ATP + dADP <-> ADP + dATP in the cytosol. Nucleoside-Diphosphate Kinase (ATP:dADP) (EC 2.7.4.6), encoded by DH58_RS15660.
- ATP + dAMP(2-) <-> ADP + dADP in the cytosol. ATP:AMP Phosphotransferase Ec:2.7.4.11, encoded by DH58_RS05060.
- GDP + Reduced thioredoxin -> dGDP + H2O + Oxidized thioredoxin in the cytosol. Ribonucleoside-Diphosphate Reductase (GDP) (EC 1.17.4.1), encoded by DH58_RS11550 and DH58_RS11555 and DH58_RS11560.
- AMP + dGTP <-> ADP + dGDP in the cytosol. adenylate kinase (dGTP), encoded by 931437.3.227_17.peg.
- ATP + dGMP <-> ADP + dGDP in the cytosol. Deoxyguanylate Kinase (dGMP:ATP) (EC 2.7.4.12, 2.7.4.13, 2.7.4.8), encoded by DH58_RS14165.
- ATP + dGDP <-> ADP + dGTP in the cytosol. Nucleoside-Diphosphate Kinase (ATP:dGDP) (EC 2.7.4.6), encoded by DH58_RS15660.
- Reduced thioredoxin + UDP -> dUDP + H2O + Oxidized thioredoxin in the cytosol. Ribonucleoside-Diphosphate Reductase (UDP) (EC 1.17.4.1), encoded by DH58_RS11550 and DH58_RS11555 and DH58_RS11560.
- ATP + Reduced thioredoxin -> dATP + H2O + Oxidized thioredoxin in the cytosol. ribonucleoside-triphosphate reductase (ATP) (EC 1.17.4.2), encoded by DH58_RS07080.
- GTP + Reduced thioredoxin -> dGTP + H2O + Oxidized thioredoxin in the cytosol. ribonucleoside-triphosphate reductase (GTP) (EC 1.17.4.2), encoded by DH58_RS07080.
- ATP + Thymidine -> ADP + dTMP + H+ in the cytosol. Thymidine Kinase (ATP:Thymidine) (EC 2.7.1.145, 2.7.1.21), encoded by DH58_RS18960.
- ATP + UMP -> ADP + UDP in the cytosol. uridylate kinase (UMP) (EC 2.7.4.22), no gene assigned.
- L-aspartate + GTP + IMP -> N6-(1,2-Dicarboxyethyl)-AMP + GDP + 2 H+ + phosphate in the cytosol. Adenylosuccinate Synthase (EC 6.3.4.4), encoded by 931437.3.730.peg.
- Cytidine + ITP(3-) -> CMP + H+ + IDP(3-) in the cytosol. ITPcytidine 5-phosphotransferase (EC 2.7.4.14), encoded by DH58_RS15720.
- ATP + IDP(3-) <-> ADP + ITP(3-) in the cytosol. Nucleoside-Diphosphate Kinase (ATP:IDP) (EC 2.7.4.6), encoded by DH58_RS15660.
- ATP + 2-deoxyadenosine -> ADP + dAMP(2-) + H+ in the cytosol. Deoxyadenosine Kinase (EC 2.7.1.145, 2.7.1.74, 2.7.1.76), encoded by (DH58_RS10480 or DH58_RS10475) and (DH58_RS10475 or DH58_RS10480).
- dAMP(2-) + H2O -> 2-deoxyadenosine + phosphate in the cytosol. 5-Nucleotidase (dAMP) (EC 3.1.3.5, 3.1.3.89), encoded by DH58_RS07730.
- ATP + GMP <-> ADP + GDP in the cytosol. Guanylate Kinase (GMP:ATP) (EC 2.7.4.8), encoded by DH58_RS14165.
- GMP + 2 H+ + NADPH -> IMP + NADP+ + Ammonium in the cytosol. GMP Reductase (EC 1.7.1.7), encoded by 931437.3.2147.peg.
- H2O + IMP + NAD+ -> H+ + NADH + Xanthosine 5-phosphate in the cytosol. IMP Dehydrogenase (EC 1.1.1.205), encoded by 931437.3.1126_21.peg.
- ATP + L-glutamine + H2O + Xanthosine 5-phosphate -> AMP + L-glutamate + GMP + 2 H+ + Diphosphate in the cytosol. GMP Synthase (EC 6.3.5.2), encoded by 931437.3.1125_17.peg.
- GMP + H2O -> Guanosine + phosphate in the cytosol. 5-Nucleotidase (GMP) (EC 3.1.3.5), encoded by DH58_RS07730.
- Guanosine + H2O -> Guanine + D-ribose in the cytosol. Guanosine ribohydrolase (EC 3.2.2.1), encoded by DH58_RS08785.
- H2O + Xanthosine 5-phosphate -> phosphate + xanthosine in the cytosol. 5-Nucleotidase (XMP) (EC 3.1.3.5), encoded by DH58_RS07730.
- H2O + xanthosine -> D-ribose + Xanthine in the cytosol. Xanthosine hydrolase (EC 3.2.2.8), encoded by DH58_RS08785.
- dGMP + H2O -> Deoxyguanosine + phosphate in the cytosol. 5-Nucleotidase (dGMP) (EC 3.1.3.5, 3.1.3.89), encoded by DH58_RS07730.
- ATP + Deoxyguanosine -> ADP + dGMP + H+ in the cytosol. ATP:Deoxyguanosine 5-Phosphotransferase (EC 2.7.1.113), encoded by (DH58_RS10480 or DH58_RS10475) and (DH58_RS10475 or DH58_RS10480).

Genes: DH58_RS08330, DH58_RS12160, 931437.3.227_17.peg, DH58_RS05060, DH58_RS12055, DH58_RS16145, 931437.3.730.peg, DH58_RS19005, DH58_RS16705, DH58_RS15720, DH58_RS10480, DH58_RS10475, DH58_RS14165, DH58_RS09995, DH58_RS18960, DH58_RS19065, DH58_RS08280, DH58_RS19050, 931437.3.2147.peg, 931437.3.1125_17.peg, DH58_RS08785, 931437.3.1126_21.peg, DH58_RS15660, 931437.3.2277_16.peg, DH58_RS07730, DH58_RS11550, DH58_RS11555, DH58_RS11560, DH58_RS07080, 931437.3.2237_20.peg

Subsystem: Nucleotide interconversion